One subsystem of EMBL GEMs Lachnospira multipara ATCC 19207, a genome-scale metabolic model of Lachnospira multipara ATCC 19207: 18 reactions and 20 genes.
The model file names no subsystems; reactions are grouped by the subsystem or pathway that their identifiers have in BiGG, VMH, KEGG or MetaCyc, so a group may be only a fragment of its pathway.

1. 3-deoxy-D-arabino-heptulosonate 7-phosphate synthetase, EC 2.5.1.54
   D-Erythrose 4-phosphate + H2O + Phosphoenolpyruvate -> 2-Dehydro-3-deoxy-D-arabino-heptonate 7-phosphate + Phosphate  (cytosol)
   Genes: WP_027430684.1

2. 3-dehydroquinate synthase, EC 4.2.3.4
   2-Dehydro-3-deoxy-D-arabino-heptonate 7-phosphate -> 3-Dehydroquinate + Phosphate  (cytosol)
   Genes: WP_034245405.1

3. 3-dehydroquinate dehydratase, irreversible, EC 4.2.1.10
   3-Dehydroquinate -> 3-Dehydroshikimate + H2O  (cytosol)
   Genes: WP_027430408.1

4. Phenylalanine transaminase, EC 2.6.1.9
   2-Oxoglutarate + L-Phenylalanine <-> L-Glutamate + Phenylpyruvate  (cytosol)
   Genes: WP_027430207.1 or WP_027431151.1 or WP_027431619.1 or WP_051195351.1

5. Tyrosine transaminase, EC 2.6.1.1, 2.6.1.5, 2.6.1.57
   2-Oxoglutarate + L-Tyrosine <-> 3-(4-Hydroxyphenyl)pyruvate + L-Glutamate  (cytosol)
   Genes: WP_027430207.1 or WP_027431151.1 or WP_027431619.1 or WP_051195351.1

6. Shikimate kinase, EC 2.7.1.71
   ATP + Shikimate -> ADP + H+ + Shikimate 5-phosphate  (cytosol)
   Genes: WP_027431210.1

7. 3-phosphoshikimate 1-carboxyvinyltransferase, EC 2.5.1.19
   Phosphoenolpyruvate + Shikimate 5-phosphate <-> 5-O-(1-Carboxyvinyl)-3-phosphoshikimate + Phosphate  (cytosol)
   Genes: WP_027432190.1

8. Chorismate synthase, EC 4.2.3.5
   5-O-(1-Carboxyvinyl)-3-phosphoshikimate -> Chorismate + Phosphate  (cytosol)
   Genes: WP_027431411.1

9. Anthranilate synthase, EC 4.1.3.27
   Chorismate + L-Glutamine -> Anthranilate + L-Glutamate + H+ + Pyruvate  (cytosol)
   Genes: WP_027430423.1 or (WP_027430423.1 and WP_034245159.1)

10. Anthranilate phosphoribosyltransferase, EC 2.4.2.18
   Anthranilate + 5-Phospho-alpha-D-ribose 1-diphosphate -> Diphosphate + N-(5-Phospho-D-ribosyl)anthranilate  (cytosol)
   Genes: WP_027430423.1 or WP_027430449.1

11. Phosphoribosylanthranilate isomerase (irreversible), EC 5.3.1.24
   N-(5-Phospho-D-ribosyl)anthranilate -> 1-(2-Carboxyphenylamino)-1-deoxy-D-ribulose 5-phosphate  (cytosol)
   Genes: WP_034245164.1

12. Indole-3-glycerol-phosphate synthase, EC 4.1.1.48
   1-(2-Carboxyphenylamino)-1-deoxy-D-ribulose 5-phosphate + H+ -> C'-(3-Indolyl)-glycerol 3-phosphate + CO2 + H2O  (cytosol)
   Genes: WP_027430424.1

13. Tryptophan synthase (indoleglycerol phosphate), EC 4.2.1.20
   C'-(3-Indolyl)-glycerol 3-phosphate + L-Serine -> Glyceraldehyde 3-phosphate + H2O + L-Tryptophan  (cytosol)
   Genes: WP_027430426.1 and WP_027430427.1

14. Tryptophan synthase (indoleglycerol phosphate), EC 4.2.1.20
   C'-(3-Indolyl)-glycerol 3-phosphate -> Glyceraldehyde 3-phosphate + Indole  (cytosol)
   Genes: WP_027430427.1

15. Tryptophan synthase (indole), EC 4.2.1.20
   Indole + L-Serine -> H2O + L-Tryptophan  (cytosol)
   Genes: WP_027430426.1

16. Chorismate mutase, EC 5.4.99.5
   Chorismate -> Prephenate  (cytosol)
   Genes: WP_027431643.1 or WP_027432180.1

17. Prephenate dehydrogenase, EC 1.3.1.12
   Nicotinamide adenine dinucleotide + Prephenate -> 3-(4-Hydroxyphenyl)pyruvate + CO2 + Nicotinamide adenine dinucleotide - reduced  (cytosol)
   Genes: WP_051195391.1

18. Prephenate dehydratase, EC 4.2.1.91
   H+ + Prephenate -> CO2 + H2O + Phenylpyruvate  (cytosol)
   Genes: WP_027431643.1

Subsystem: Tyrosine, Tryptophan, and Phenylalanine Metabolism